Glycine, serine, alanine, and threonine metabolism in Escherichia coli KTE180
Subsystem of AGORA2 Escherichia coli KTE180, a genome-scale metabolic model of Escherichia coli KTE180, version 2.01. It holds 24 reactions and 46 genes.

reaction | equation | compartment | EC | gene rule | PMID
O3-Acetyl-L-serine acetate-lyase (adding 3,4-dihydroxypyridin-1-yl) | 3,4-Dihydroxypyridine + O-Acetyl-L-serine <-> 3-(3,4-Dihydroxypyridin-1-yl)-L-alanine + Acetate + 2 proton | cytosol | - | WKY_RS08635 or WP_000066003.1 | -
aspartate kinase, irreversible | L-aspartate + ATP -> 4-Phospho-L-aspartate + ADP | cytosol | - | 1169404.3.4316.peg or 1169404.3.4409.peg or 1169404.3.4902.peg | -
aspartate-semialdehyde dehydrogenase | L-Aspartate 4-semialdehyde + Nicotinamide adenine dinucleotide phosphate + hydrogenphosphate <-> 4-Phospho-L-aspartate + proton + Nicotinamide adenine dinucleotide phosphate - reduced | cytosol | 1.2.1.11 | 1169404.3.3763_2.peg | -
Choline sulfate sulfohydrolase | Choline sulfate + Water -> Choline + proton + sulfate | cytosol | 3.1.6.6 | WKY_RS0125510 or WKY_RS27660 | -
choline dehydrogenase | Choline + Nicotinamide adenine dinucleotide -> betaine aldehyde + proton + Nicotinamide adenine dinucleotide - reduced | cytosol | 1.1.1.-, 1.1.1.1 | WKY_RS22410 or (WKY_RS03820 or WKY_RS20470 or WKY_RS01580 or WKY_RS17360 or WP_000645197.1 or WP_000737377.1 or WP_000234743.1 or WKY_RS16410 or WP_001555771.1 or WKY_RS22320 or WP_001058819.1 or WKY_RS05275) | -
betaine-aldehyde dehydrogenase | betaine aldehyde + Water + Nicotinamide adenine dinucleotide -> glycine betaine + 2 proton + Nicotinamide adenine dinucleotide - reduced | cytosol | 1.2.1.8 | WKY_RS22405 | -
betaine-aldehyde dehydrogenase | betaine aldehyde + Water + Nicotinamide adenine dinucleotide phosphate -> glycine betaine + 2 proton + Nicotinamide adenine dinucleotide phosphate - reduced | cytosol | 1.2.1.8 | WKY_RS22405 | -
homoserine dehydrogenase (NADH) | L-homoserine + Nicotinamide adenine dinucleotide <-> L-Aspartate 4-semialdehyde + proton + Nicotinamide adenine dinucleotide - reduced | cytosol | 1.1.1.3 | 1169404.3.4316_1.peg or 1169404.3.4902_1.peg | -
homoserine dehydrogenase (NADPH) | L-homoserine + Nicotinamide adenine dinucleotide phosphate <-> L-Aspartate 4-semialdehyde + proton + Nicotinamide adenine dinucleotide phosphate - reduced | cytosol | 1.1.1.3 | 1169404.3.4316.peg or 1169404.3.4902.peg | -
homoserine kinase | ATP + L-homoserine -> ADP + proton + O-phosphonato-L-homoserine(2-) | cytosol | 2.7.1.39 | 1169404.3.4903_6.peg | -
Threonine Synthase | Water + O-phosphonato-L-homoserine(2-) -> hydrogenphosphate + L-threonine | cytosol | 4.2.3.1 | 1169404.3.4904.peg | -
Threonine aldolase | L-threonine -> Acetaldehyde + Glycine | cytosol | - | 1169404.3.981.peg | -
glycine-cleavage complex | Glycine + proton + Lipoylprotein -> S-Aminomethyldihydrolipoylprotein + Carbon dioxide | cytosol | 1.4.4.2 | WKY_RS09010 | -
glycine cleavage complex | S-Aminomethyldihydrolipoylprotein + 5,6,7,8-Tetrahydrofolate -> Dihydrolipolprotein + 5,10-Methylenetetrahydrofolate + Ammonium | cytosol | 2.1.2.10 | (WKY_RS09005 and WKY_RS09000) or (WKY_RS11065 or WP_001028626.1) | -
glycine-cleavage complex | Dihydrolipolprotein + Nicotinamide adenine dinucleotide -> proton + Lipoylprotein + Nicotinamide adenine dinucleotide - reduced | cytosol | 1.8.1.4 | WKY_RS23585 or (WKY_RS09010 and WKY_RS09005) or unknown genes and WKY_RS09005) | -
Glycine Hydroxymethyltransferase, Reversible | L-serine + 5,6,7,8-Tetrahydrofolate <-> Glycine + Water + 5,10-Methylenetetrahydrofolate | cytosol | 2.1.2.1 | 1169404.3.2813.peg | -
glycine C-acetyltransferase | Acetyl-CoA + Glycine <-> L-2-amino-3-oxobutanoic acid + Coenzyme A | cytosol | 2.3.1.29 | 1169404.3.3280_5.peg or 1169404.3.3981_4.peg | -
L-threonine dehydrogenase | Nicotinamide adenine dinucleotide + L-threonine -> L-2-amino-3-oxobutanoic acid + proton + Nicotinamide adenine dinucleotide - reduced | cytosol | 1.1.1.103 | 1169404.3.3980.peg | -
L-Threonine Deaminase | L-threonine -> 2-Oxobutanoate + Ammonium | cytosol | 4.3.1.19 | 1169404.3.3429_2.peg or 1169404.3.4130_3.peg | -
O-carbamoyl-L-serine ammonia-lyase (decarboxylating; pyruvate-forming) | Water + proton + O-Carbamoyl-L-serine <-> Carbon dioxide + 2 Ammonium + Pyruvate | cytosol | - | WP_000626404.1 | -
3-Phospho-D-glycerateNAD+ 2-oxidoreductase | 3-Phospho-D-glycerate + Nicotinamide adenine dinucleotide <-> 3-phosphonatooxypyruvate(3-) + proton + Nicotinamide adenine dinucleotide - reduced | cytosol | 1.1.1.95 | 1169404.3.3094.peg or 1169404.3.3794.peg | -
Phosphoserine Transaminase | 3-phosphonatooxypyruvate(3-) + L-glutamate -> 2-Oxoglutarate + O-Phospho-L-serine | cytosol | 2.6.1.52 | 1169404.3.1027_2.peg | -
Phosphoserine Phosphatase (L-Serine) | Water + O-Phospho-L-serine -> hydrogenphosphate + L-serine | cytosol | 3.1.3.3 | 1169404.3.4883_4.peg | -
d_Serine deaminase | D-serine -> Ammonium + Pyruvate | cytosol | 4.3.1.18 | WKY_RS11615 or WP_000426389.1 | -